AGORA2 Clostridium innocuum 2959: Histidine metabolism
Organism: Clostridium innocuum 2959
14 reactions and 19 genes.

1. ATP phosphoribosyltransferase, EC 2.4.2.17
   ATP + 5-Phospho-alpha-D-ribose 1-diphosphate -> Diphosphate + 1-(5-Phosphoribosyl)-ATP  (cytosol)
   Genes: 999413.4.2607_2.peg or 999413.4.2608_1.peg
   MetaNetX MNXR68424

2. phosphoribosyl-ATP pyrophosphatase, EC 3.6.1.31
   H2O + 1-(5-Phosphoribosyl)-ATP -> H+ + Diphosphate + 1-(5-Phosphoribosyl)-AMP  (cytosol)
   Genes: 999413.4.2616_4.peg
   MetaNetX MNXR4426

3. phosphoribosyl-AMP cyclohydrolase, EC 3.5.4.19
   H2O + 1-(5-Phosphoribosyl)-AMP -> 1-(5-Phosphoribosyl)-5-[(5-phosphoribosylamino)methylideneamino]imidazole-4-carboxamide  (cytosol)
   Genes: 999413.4.2615_5.peg
   MetaNetX MNXR4424

4. 1-(5-phosphoribosyl)-5-[(5-phosphoribosylamino)methylideneamino)imidazole-4-carboxamide isomerase, EC 5.3.1.16
   1-(5-Phosphoribosyl)-5-[(5-phosphoribosylamino)methylideneamino]imidazole-4-carboxamide <-> 5-[(5-phospho-1-deoxyribulos-1-ylamino)methylideneamino]-1-(5-phosphoribosyl)imidazole-4-carboxamide  (cytosol)
   Genes: 999413.4.2613_6.peg
   MetaNetX MNXR4439

5. Imidazole-glycerol-3-phosphate synthase, EC 2.4.2.-
   L-glutamine + 5-[(5-phospho-1-deoxyribulos-1-ylamino)methylideneamino]-1-(5-phosphoribosyl)imidazole-4-carboxamide -> 5-Amino-1-(5-Phospho-D-ribosyl)imidazole-4-carboxamide + D-erythro-1-(Imidazol-4-yl)glycerol 3-phosphate + L-glutamate + H+  (cytosol)
   Genes: 999413.4.2612_7.peg
   MetaNetX MNXR31741

6. imidazoleglycerol-phosphate dehydratase, EC 4.2.1.19
   D-erythro-1-(Imidazol-4-yl)glycerol 3-phosphate -> H2O + 3-(Imidazol-4-yl)-2-oxopropyl phosphate  (cytosol)
   Genes: 999413.4.2611_8.peg
   MetaNetX MNXR3090

7. Histidinol-phosphate aminotransferase (EC 2.6.1.9)
   2-Oxoglutarate + L-Histidinol phosphate <-> L-glutamate + 3-(Imidazol-4-yl)-2-oxopropyl phosphate  (cytosol)
   Genes: 999413.4.2610_9.peg
   MetaNetX MNXR31722

8. histidinol-phosphatase, EC 3.1.3.15
   H2O + L-Histidinol phosphate -> L-Histidinol + phosphate  (cytosol)
   Genes: 999413.4.1141_11.peg or 999413.4.169_11.peg or 999413.4.1699_11.peg or 999413.4.2470_11.peg or 999413.4.2887_11.peg or 999413.4.3185_11.peg
   MetaNetX MNXR2969

9. histidinol dehydrogenase, EC 1.1.1.23
   H2O + L-Histidinol + 2 NAD+ -> 3 H+ + L-histidine + 2 NADH  (cytosol)
   Genes: 999413.4.2609_15.peg
   MetaNetX MNXR2968

10. L-histidinol:NAD+ oxidoreductase
   L-Histidinol + NAD+ <-> H+ + L-Histidinal + NADH  (cytosol)
   Genes: g.32468.CDS.2235 or g.32468.CDS.2235
   MetaNetX MNXR58251

11. L-histidinal:NAD+ oxidoreductase
   H2O + L-Histidinal + NAD+ -> 2 H+ + L-histidine + NADH  (cytosol)
   Genes: g.32468.CDS.2235 or g.32468.CDS.2235
   MetaNetX MNXR59227

12. Imidazole Acetaldeyde Dehydrogenase, EC 1.2.1.3
   H2O + imidazole-4-acetaldehyde + NAD+ -> 2 H+ + imidazol-4-ylacetate + NADH  (cytosol)
   Genes: g.32468.CDS.2518
   Rhea 31062; KEGG R04065; MetaNetX MNXR95745

13. Imidazolonepropionase, EC 3.5.2.7
   4-Imidazolone-5-propanoate + H2O -> N-Formimidoyl-L-glutamate + H+  (cytosol)
   Genes: g.32468.CDS.1506
   Rhea 23663; KEGG R02288; MetaNetX MNXR100896

14. formimidoylglutamase, EC 3.5.3.8
   N-Formimidoyl-L-glutamate + H2O + H+ -> Formamide + L-glutamate  (cytosol)
   Genes: g.32468.CDS.1980
   MetaNetX MNXR33152